Cardiolipin Biosynthesis CL(i-14:0/16:0/i-19:0/a-21:0) (SMP0315797)

Organism: Mus musculus
Category: Metabolite Pathway / Metabolic

Description
Cardiolipin (CL) is an important component of the inner mitochondrial membrane where it constitutes about 20% of the total lipid composition. It is essential for the optimal function of numerous enzymes that are involved in mitochondrial energy metabolism (Wikipedia). Cardiolipin biosynthesis occurs mainly in the mitochondria, but there also exists an alternative synthesis route for CDP-diacylglycerol that takes place in the endoplasmic reticulum. This second route may supplement this pathway. All membrane-localized enzymes are coloured dark green in the image. First, dihydroxyacetone phosphate (or glycerone phosphate) from glycolysis is used by the cytosolic enzyme glycerol-3-phosphate dehydrogenase [NAD(+)] to synthesize sn-glycerol 3-phosphate. Second, the mitochondrial outer membrane enzyme glycerol-3-phosphate acyltransferase esterifies an acyl-group to the sn-1 position of sn-glycerol 3-phosphate to form 1-acyl-sn-glycerol 3-phosphate (lysophosphatidic acid or LPA). Third, the enzyme 1-acyl-sn-glycerol-3-phosphate acyltransferase converts LPA into phosphatidic acid (PA or 1,2-diacyl-sn-glycerol 3-phosphate) by esterifying an acyl-group to the sn-2 position of the glycerol backbone. PA is then transferred to the inner mitochondrial membrane to continue cardiolipin synthesis. Fourth, magnesium-dependent phosphatidate cytidylyltransferase catalyzes the conversion of PA into CDP-diacylglycerol. Fifth, CDP-diacylglycerol--glycerol-3-phosphate 3-phosphatidyltransferase synthesizes phosphatidylglycerophosphate (PGP). Sixth, phosphatidylglycerophosphatase and protein-tyrosine phosphatase dephosphorylates PGP to form phosphatidylglycerol (PG). Last, cardiolipin synthase catalyzes the synthesis of cardiolipin by transferring a phosphatidyl group from a second CDP-diacylglycerol to PG. It requires a divalent metal cation cofactor.

References
PMID 3027100, PMID 3755721, PMID 3015943, PMID 1721057, PMID 16682971, PMID 16141072